Arachidonic acid metabolism in Homo sapiens
Subsystem of blankName (saracardoso/Metabolic_Models), a genome-scale metabolic model of Homo sapiens. It holds 118 reactions and 107 genes.

1. MAR00931, EC 1.14.14.1
   arachidonate + H+ + NADPH + O2 => 7-HETE + H2O + NADP+  (cytosol)
   Genes: CYP3A43 or CYP2D6 or CYP3A5 or CYP2C18 or CYP2E1 or CYP2J2 or CYP19A1 or CYP1B1 or CYP2C9 or CYP2C8 or CYP1A1 or CYP1A2 or CYP4B1 or CYP2U1 or CYP3A4 or CYP3A7 or CYP2C19 or CYP2S1 or CYP4F11 or CYP4Z1 or CYP4F12 or CYP4X1 or CYP4F8 or CYP2B6 or CYP2F1 or CYP2A13 or CYP2A7 or CYP2A6 or CYP3A7-CYP3A51P

2. MAR00932, EC 1.14.14.1
   arachidonate + H+ + NADPH + O2 => 8-HETE + H2O + NADP+  (cytosol)
   Genes: CYP3A43 or CYP2D6 or CYP3A5 or CYP2C18 or CYP2E1 or CYP2J2 or CYP19A1 or CYP1B1 or CYP2C9 or CYP2C8 or CYP1A1 or CYP1A2 or CYP4B1 or CYP2U1 or CYP3A4 or CYP3A7 or CYP2C19 or CYP2S1 or CYP4F11 or CYP4Z1 or CYP4F12 or CYP4X1 or CYP4F8 or CYP2B6 or CYP2F1 or CYP2A13 or CYP2A7 or CYP2A6 or CYP3A7-CYP3A51P

3. MAR00933, EC 1.14.14.1
   arachidonate + H+ + NADPH + O2 => 9-HETE + H2O + NADP+  (cytosol)
   Genes: CYP3A43 or CYP2D6 or CYP3A5 or CYP2C18 or CYP2E1 or CYP2J2 or CYP19A1 or CYP1B1 or CYP2C9 or CYP2C8 or CYP1A1 or CYP1A2 or CYP4B1 or CYP2U1 or CYP3A4 or CYP3A7 or CYP2C19 or CYP2S1 or CYP4F11 or CYP4Z1 or CYP4F12 or CYP4X1 or CYP4F8 or CYP2B6 or CYP2F1 or CYP2A13 or CYP2A7 or CYP2A6 or CYP3A7-CYP3A51P

4. MAR00934, EC 1.14.14.1
   arachidonate + H+ + NADPH + O2 => 10-HETE + H2O + NADP+  (cytosol)
   Genes: CYP3A43 or CYP2D6 or CYP3A5 or CYP2C18 or CYP2E1 or CYP2J2 or CYP19A1 or CYP1B1 or CYP2C9 or CYP2C8 or CYP1A1 or CYP1A2 or CYP4B1 or CYP2U1 or CYP3A4 or CYP3A7 or CYP2C19 or CYP2S1 or CYP4F11 or CYP4Z1 or CYP4F12 or CYP4X1 or CYP4F8 or CYP2B6 or CYP2F1 or CYP2A13 or CYP2A7 or CYP2A6 or CYP3A7-CYP3A51P Closed in the default model.

5. MAR00935, EC 1.14.14.1
   arachidonate + H+ + NADPH + O2 => 11-HETE + H2O + NADP+  (cytosol)
   Genes: CYP3A43 or CYP2D6 or CYP3A5 or CYP2C18 or CYP2E1 or CYP2J2 or CYP19A1 or CYP1B1 or CYP2C9 or CYP2C8 or CYP1A1 or CYP1A2 or CYP4B1 or CYP2U1 or CYP3A4 or CYP3A7 or CYP2C19 or CYP2S1 or CYP4F11 or CYP4Z1 or CYP4F12 or CYP4X1 or CYP4F8 or CYP2B6 or CYP2F1 or CYP2A13 or CYP2A7 or CYP2A6 or CYP3A7-CYP3A51P

6. MAR00936, EC 1.14.14.1
   arachidonate + H+ + NADPH + O2 => 13-HETE + H2O + NADP+  (cytosol)
   Genes: CYP3A43 or CYP2D6 or CYP3A5 or CYP2C18 or CYP2E1 or CYP2J2 or CYP19A1 or CYP1B1 or CYP2C9 or CYP2C8 or CYP1A1 or CYP1A2 or CYP4B1 or CYP2U1 or CYP3A4 or CYP3A7 or CYP2C19 or CYP2S1 or CYP4F11 or CYP4Z1 or CYP4F12 or CYP4X1 or CYP4F8 or CYP2B6 or CYP2F1 or CYP2A13 or CYP2A7 or CYP2A6 or CYP3A7-CYP3A51P

7. MAR00937, EC 1.14.14.1
   arachidonate + H+ + NADPH + O2 => 16(R)-HETE + H2O + NADP+  (cytosol)
   Genes: CYP3A43 or CYP2D6 or CYP3A5 or CYP2C18 or CYP2E1 or CYP2J2 or CYP19A1 or CYP1B1 or CYP2C9 or CYP2C8 or CYP1A1 or CYP1A2 or CYP4B1 or CYP2U1 or CYP3A4 or CYP3A7 or CYP2C19 or CYP2S1 or CYP4F11 or CYP4Z1 or CYP4F12 or CYP4X1 or CYP4F8 or CYP2B6 or CYP2F1 or CYP2A13 or CYP2A7 or CYP2A6
   KEGG R07054; MetaNetX MNXR110764

8. MAR00938, EC 1.14.14.1
   arachidonate + H+ + NADPH + O2 => 17-HETE + H2O + NADP+  (cytosol)
   Genes: CYP3A43 or CYP2D6 or CYP3A5 or CYP2C18 or CYP2E1 or CYP2J2 or CYP19A1 or CYP1B1 or CYP2C9 or CYP2C8 or CYP1A1 or CYP1A2 or CYP4B1 or CYP2U1 or CYP3A4 or CYP3A7 or CYP2C19 or CYP2S1 or CYP4F11 or CYP4Z1 or CYP4F12 or CYP4X1 or CYP4F8 or CYP2B6 or CYP2F1 or CYP2A13 or CYP2A7 or CYP2A6 or CYP3A7-CYP3A51P

9. MAR00939, EC 1.14.14.1
   arachidonate + H+ + NADPH + O2 => 18-HETE + H2O + NADP+  (cytosol)
   Genes: CYP3A43 or CYP2D6 or CYP3A5 or CYP2C18 or CYP2E1 or CYP2J2 or CYP19A1 or CYP1B1 or CYP2C9 or CYP2C8 or CYP1A1 or CYP1A2 or CYP4B1 or CYP2U1 or CYP3A4 or CYP3A7 or CYP2C19 or CYP2S1 or CYP4F11 or CYP4Z1 or CYP4F12 or CYP4X1 or CYP4F8 or CYP2B6 or CYP2F1 or CYP2A13 or CYP2A7 or CYP2A6 or CYP3A7-CYP3A51P

10. MAR00940, EC 1.14.14.1
   arachidonate + H+ + NADPH + O2 => 19(S)-HETE + H2O + NADP+  (cytosol)
   Genes: CYP3A43 or CYP2D6 or CYP3A5 or CYP2C18 or CYP2E1 or CYP2J2 or CYP19A1 or CYP1B1 or CYP2C9 or CYP2C8 or CYP1A1 or CYP1A2 or CYP4B1 or CYP2U1 or CYP3A4 or CYP3A7 or CYP2C19 or CYP2S1 or CYP4F11 or CYP4Z1 or CYP4F12 or CYP4X1 or CYP4F8 or CYP2B6 or CYP2F1 or CYP2A13 or CYP2A7 or CYP2A6
   KEGG R07046; MetaNetX MNXR110756

11. MAR00941, EC 1.14.15.3
   arachidonate + H+ + NADPH + O2 => 20-hydroxy-arachidonate + H2O + NADP+  (cytosol)
   Genes: CYP4A22 or CYP4A11
   KEGG R07041; MetaNetX MNXR110751 Closed in the default model.

12. MAR00942, EC 1.14.14.1
   arachidonate + H+ + NADPH + O2 => 5,6-EET + H2O + NADP+  (cytosol)
   Genes: CYP3A43 or CYP2D6 or CYP3A5 or CYP2C18 or CYP2E1 or CYP2J2 or CYP19A1 or CYP1B1 or CYP2C9 or CYP2C8 or CYP1A1 or CYP1A2 or CYP4B1 or CYP2U1 or CYP3A4 or CYP3A7 or CYP2C19 or CYP2S1 or CYP4F11 or CYP4Z1 or CYP4F12 or CYP4X1 or CYP4F8 or CYP2B6 or CYP2F1 or CYP2A13 or CYP2A7 or CYP2A6
   KEGG R07052; MetaNetX MNXR110762 Closed in the default model.

13. MAR00945, EC 3.3.2.9, 3.3.2.10
   5,6-EET + H2O => 5,6-DHET  (cytosol)
   Genes: EPHX2 or EPHX1
   KEGG R07111; MetaNetX MNXR110819

14. MAR00943, EC 1.14.14.1
   arachidonate + FADH2 + O2 => 5,6-EET + FAD + H2O  (cytosol)
   Genes: CYP3A43 or CYP2D6 or CYP3A5 or CYP2C18 or CYP2E1 or CYP2J2 or CYP19A1 or CYP1B1 or CYP2C9 or CYP2C8 or CYP1A1 or CYP1A2 or CYP4B1 or CYP2U1 or CYP3A4 or CYP3A7 or CYP2C19 or CYP2S1 or CYP4F11 or CYP4Z1 or CYP4F12 or CYP4X1 or CYP4F8 or CYP2B6 or CYP2F1 or CYP2A13 or CYP2A7 or CYP2A6 or CYP3A7-CYP3A51P
   Evidence: PMID 8651708
   MetaNetX MNXR103862 Closed in the default model.

15. MAR00944, EC 1.14.14.1
   arachidonate + FADH2 + O2 => 5,6-EET + FAD + H2O  (endoplasmic reticulum)
   Genes: CYP3A43 or CYP2D6 or CYP3A5 or CYP2C18 or CYP2E1 or CYP2J2 or CYP19A1 or CYP1B1 or CYP2C9 or CYP2C8 or CYP1A1 or CYP1A2 or CYP4B1 or CYP2U1 or CYP3A4 or CYP3A7 or CYP2C19 or CYP2S1 or CYP4F11 or CYP4Z1 or CYP4F12 or CYP4X1 or CYP4F8 or CYP2B6 or CYP2F1 or CYP2A13 or CYP2A7 or CYP2A6 or CYP3A7-CYP3A51P
   Evidence: PMID 8651708
   MetaNetX MNXR103862

16. MAR00946, EC 1.14.14.1
   arachidonate + H+ + NADPH + O2 => 8,9-EET + H2O + NADP+  (cytosol)
   Genes: CYP3A43 or CYP2D6 or CYP3A5 or CYP2C18 or CYP2E1 or CYP2J2 or CYP19A1 or CYP1B1 or CYP2C9 or CYP2C8 or CYP1A1 or CYP1A2 or CYP4B1 or CYP2U1 or CYP3A4 or CYP3A7 or CYP2C19 or CYP2S1 or CYP4F11 or CYP4Z1 or CYP4F12 or CYP4X1 or CYP4F8 or CYP2B6 or CYP2F1 or CYP2A13 or CYP2A7 or CYP2A6
   KEGG R07051; MetaNetX MNXR110761 Closed in the default model.

17. MAR00949, EC 3.3.2.9, 3.3.2.10
   8,9-EET + H2O => 8,9-DHET  (cytosol)
   Genes: EPHX2 or EPHX1
   KEGG R07110; MetaNetX MNXR110818

18. MAR00947, EC 1.14.14.1
   arachidonate + FADH2 + O2 => 8,9-EET + FAD + H2O  (cytosol)
   Genes: CYP3A43 or CYP2D6 or CYP3A5 or CYP2C18 or CYP2E1 or CYP2J2 or CYP19A1 or CYP1B1 or CYP2C9 or CYP2C8 or CYP1A1 or CYP1A2 or CYP4B1 or CYP2U1 or CYP3A4 or CYP3A7 or CYP2C19 or CYP2S1 or CYP4F11 or CYP4Z1 or CYP4F12 or CYP4X1 or CYP4F8 or CYP2B6 or CYP2F1 or CYP2A13 or CYP2A7 or CYP2A6 or CYP3A7-CYP3A51P
   Evidence: PMID 8651708
   MetaNetX MNXR103864 Closed in the default model.

19. MAR00948, EC 1.14.14.1
   arachidonate + FADH2 + O2 => 8,9-EET + FAD + H2O  (endoplasmic reticulum)
   Genes: CYP3A43 or CYP2D6 or CYP3A5 or CYP2C18 or CYP2E1 or CYP2J2 or CYP19A1 or CYP1B1 or CYP2C9 or CYP2C8 or CYP1A1 or CYP1A2 or CYP4B1 or CYP2U1 or CYP3A4 or CYP3A7 or CYP2C19 or CYP2S1 or CYP4F11 or CYP4Z1 or CYP4F12 or CYP4X1 or CYP4F8 or CYP2B6 or CYP2F1 or CYP2A13 or CYP2A7 or CYP2A6 or CYP3A7-CYP3A51P
   Evidence: PMID 8651708
   MetaNetX MNXR103864

20. MAR00950, EC 1.14.14.1
   arachidonate + H+ + NADPH + O2 => 11,12-EET + H2O + NADP+  (cytosol)
   Genes: CYP3A43 or CYP2D6 or CYP3A5 or CYP2C18 or CYP2E1 or CYP2J2 or CYP19A1 or CYP1B1 or CYP2C9 or CYP2C8 or CYP1A1 or CYP1A2 or CYP4B1 or CYP2U1 or CYP3A4 or CYP3A7 or CYP2C19 or CYP2S1 or CYP4F11 or CYP4Z1 or CYP4F12 or CYP4X1 or CYP4F8 or CYP2B6 or CYP2F1 or CYP2A13 or CYP2A7 or CYP2A6
   KEGG R07050; MetaNetX MNXR110760 Closed in the default model.

21. MAR00953, EC 3.3.2.9, 3.3.2.10
   11,12-EET + H2O => 11,12-DHET  (cytosol)
   Genes: EPHX2 or EPHX1
   KEGG R07109; MetaNetX MNXR110817

22. MAR01065, EC 1.1.1.35, 1.3.3.6, 2.3.1.154, 2.3.1.16, 3.1.2.2, 4.2.1.17, 5.1.99.4, 6.2.1.-
   11,12-EET + ATP + CoA + 2 H2O + NAD+ + O2 => 9,10-epoxy-(6Z,12Z)-octadecadienoic acid + acetyl-CoA + AMP + H2O2 + NADH + PPi  (cytosol)
   Genes: ACAA1 or HSD17B10 or HADHA or ACOX3 or ACOT7 or ACOT8 or ACOT2 or ECHS1 or SLC27A1 or HSD17B4 or BAAT or HADHB or HADH or SLC27A2 or SLC27A3 or AASDH or ACOX1 or ACSF2 or SLC27A4 or ACAA2 or ACSF3 or ACOT4 or ACOT1 or AMACR

23. MAR01066, EC 1.1.1.35, 1.3.3.6, 2.3.1.154, 2.3.1.16, 3.1.2.2, 4.2.1.17, 5.1.99.4, 6.2.1.-
   9,10-epoxy-(6Z,12Z)-octadecadienoic acid + ATP + CoA + 2 H2O + NAD+ + O2 => 7,8-epoxy-(4Z,10Z)-hexadecadienoic acid + acetyl-CoA + AMP + 2 H+ + H2O2 + NADH + PPi  (cytosol)
   Genes: ACAA1 or HSD17B10 or HADHA or ACOX3 or ACOT7 or ACOT8 or ACOT2 or ECHS1 or SLC27A1 or HSD17B4 or BAAT or HADHB or HADH or SLC27A2 or SLC27A3 or AASDH or ACOX1 or ACSF2 or SLC27A4 or ACAA2 or ACSF3 or ACOT4 or ACOT1 or AMACR

24. MAR01067, EC 1.1.1.35, 1.3.3.6, 2.3.1.154, 2.3.1.16, 3.1.2.2, 4.2.1.17, 5.1.99.4, 6.2.1.-
   7,8-epoxy-(4Z,10Z)-hexadecadienoic acid + ATP + CoA + 2 H2O + NAD+ + O2 => 5,6-epoxy-(8Z)-tetradecenoic acid + acetyl-CoA + AMP + H2O2 + NADH + PPi  (cytosol)
   Genes: ACAA1 or HSD17B10 or HADHA or ACOX3 or ACOT7 or ACOT8 or ACOT2 or ECHS1 or SLC27A1 or HSD17B4 or BAAT or HADHB or HADH or SLC27A2 or SLC27A3 or AASDH or ACOX1 or ACSF2 or SLC27A4 or ACAA2 or ACSF3 or ACOT4 or ACOT1 or AMACR

25. MAR00951, EC 1.14.14.1
   arachidonate + FADH2 + O2 => 11,12-EET + FAD + H2O  (cytosol)
   Genes: CYP3A43 or CYP2D6 or CYP3A5 or CYP2C18 or CYP2E1 or CYP2J2 or CYP19A1 or CYP1B1 or CYP2C9 or CYP2C8 or CYP1A1 or CYP1A2 or CYP4B1 or CYP2U1 or CYP3A4 or CYP3A7 or CYP2C19 or CYP2S1 or CYP4F11 or CYP4Z1 or CYP4F12 or CYP4X1 or CYP4F8 or CYP2B6 or CYP2F1 or CYP2A13 or CYP2A7 or CYP2A6 or CYP3A7-CYP3A51P
   Evidence: PMID 8651708
   MetaNetX MNXR103863 Closed in the default model.

26. MAR00954, EC 1.14.14.1
   arachidonate + H+ + NADPH + O2 => 14,15-EET + H2O + NADP+  (cytosol)
   Genes: CYP3A43 or CYP2D6 or CYP3A5 or CYP2C18 or CYP2E1 or CYP2J2 or CYP19A1 or CYP1B1 or CYP2C9 or CYP2C8 or CYP1A1 or CYP1A2 or CYP4B1 or CYP2U1 or CYP3A4 or CYP3A7 or CYP2C19 or CYP2S1 or CYP4F11 or CYP4Z1 or CYP4F12 or CYP4X1 or CYP4F8 or CYP2B6 or CYP2F1 or CYP2A13 or CYP2A7 or CYP2A6
   KEGG R07048; MetaNetX MNXR110758 Closed in the default model.

27. MAR00957, EC 3.3.2.9, 3.3.2.10
   14,15-EET + H2O => 14,15-DHET  (cytosol)
   Genes: EPHX2 or EPHX1
   KEGG R07108; MetaNetX MNXR110816

28. MAR01068, EC 1.1.1.35, 1.3.3.6, 2.3.1.154, 2.3.1.16, 3.1.2.2, 4.2.1.17, 5.1.99.4, 6.2.1.-
   14,15-EET + ATP + CoA + 2 H2O + NAD+ + O2 => 12,13-epoxy-(6Z,9Z)-octadecadienoic acid + acetyl-CoA + AMP + H2O2 + NADH + PPi  (cytosol)
   Genes: ACAA1 or HSD17B10 or HADHA or ACOX3 or ACOT7 or ACOT8 or ACOT2 or ECHS1 or SLC27A1 or HSD17B4 or BAAT or HADHB or HADH or SLC27A2 or SLC27A3 or AASDH or ACOX1 or ACSF2 or SLC27A4 or ACAA2 or ACSF3 or ACOT4 or ACOT1 or AMACR

29. MAR01069, EC 1.1.1.35, 1.3.3.6, 2.3.1.154, 2.3.1.16, 3.1.2.2, 4.2.1.17, 5.1.99.4, 6.2.1.-
   12,13-epoxy-(6Z,9Z)-octadecadienoic acid + ATP + CoA + 2 H2O + NAD+ + O2 => 10,11-epoxy-(4Z,7Z)-hexadecadienoic acid + acetyl-CoA + AMP + 2 H+ + H2O2 + NADH + PPi  (cytosol)
   Genes: ACAA1 or HSD17B10 or HADHA or ACOX3 or ACOT7 or ACOT8 or ACOT2 or ECHS1 or SLC27A1 or HSD17B4 or BAAT or HADHB or HADH or SLC27A2 or SLC27A3 or AASDH or ACOX1 or ACSF2 or SLC27A4 or ACAA2 or ACSF3 or ACOT4 or ACOT1 or AMACR

30. MAR01070, EC 1.1.1.35, 1.3.3.6, 2.3.1.154, 2.3.1.16, 3.1.2.2, 4.2.1.17, 5.1.99.4, 6.2.1.-
   10,11-epoxy-(4Z,7Z)-hexadecadienoic acid + ATP + CoA + H+ + 2 H2O + NAD+ + O2 => 8,9-epoxy-(5Z)-tetradecenoic acid + acetyl-CoA + AMP + H2O2 + NADH + PPi  (cytosol)
   Genes: ACAA1 or HSD17B10 or HADHA or ACOX3 or ACOT7 or ACOT8 or ACOT2 or ECHS1 or SLC27A1 or HSD17B4 or BAAT or HADHB or HADH or SLC27A2 or SLC27A3 or AASDH or ACOX1 or ACSF2 or SLC27A4 or ACAA2 or ACSF3 or ACOT4 or ACOT1 or AMACR

31. MAR00955, EC 1.14.14.1
   arachidonate + FADH2 + O2 => 14,15-EET + FAD + H2O  (cytosol)
   Genes: CYP3A43 or CYP2D6 or CYP3A5 or CYP2C18 or CYP2E1 or CYP2J2 or CYP19A1 or CYP1B1 or CYP2C9 or CYP2C8 or CYP1A1 or CYP1A2 or CYP4B1 or CYP2U1 or CYP3A4 or CYP3A7 or CYP2C19 or CYP2S1 or CYP4F11 or CYP4Z1 or CYP4F12 or CYP4X1 or CYP4F8 or CYP2B6 or CYP2F1 or CYP2A13 or CYP2A7 or CYP2A6 or CYP3A7-CYP3A51P
   Evidence: PMID 8651708
   MetaNetX MNXR103865 Closed in the default model.

32. MAR00956, EC 1.14.14.1
   arachidonate + FADH2 + O2 => 14,15-EET + FAD + H2O  (endoplasmic reticulum)
   Genes: CYP3A43 or CYP2D6 or CYP3A5 or CYP2C18 or CYP2E1 or CYP2J2 or CYP19A1 or CYP1B1 or CYP2C9 or CYP2C8 or CYP1A1 or CYP1A2 or CYP4B1 or CYP2U1 or CYP3A4 or CYP3A7 or CYP2C19 or CYP2S1 or CYP4F11 or CYP4Z1 or CYP4F12 or CYP4X1 or CYP4F8 or CYP2B6 or CYP2F1 or CYP2A13 or CYP2A7 or CYP2A6 or CYP3A7-CYP3A51P
   Evidence: PMID 8651708
   MetaNetX MNXR103865

33. MAR00958, EC 1.13.11.34
   arachidonate + O2 => 5(S)-HPETE  (cytosol)
   Genes: ALOX5
   Evidence: PMID 3118366, 3164719, 3006030
   KEGG R01595; MetaNetX MNXR124874

34. MAR00959, EC 1.13.11.34
   5(S)-HPETE => H2O + leukotriene A4  (cytosol)
   Genes: ALOX5
   Evidence: PMID 3164719, 3118366, 3006030
   KEGG R03058; MetaNetX MNXR107920

35. MAR00960, EC 1.11.1.9
   5(S)-HPETE + 2 GSH => 5(S)-HETE + GSSG + H2O  (cytosol)
   Genes: GPX7 or PRDX6 or GPX8 or GPX4 or GPX2 or GPX6 or GPX3 or GPX5 or GPX1
   KEGG R07034; MetaNetX MNXR110745 Closed in the default model.

36. MAR00961, EC 1.13.11.31
   5(S)-HETE + 2 H+ + O2 => H2O + leukotriene B4  (cytosol)
   Genes: ALOX12
   Evidence: PMID 1326548, 7929234
   MetaNetX MNXR103948 Closed in the default model.

37. Carbonyl Reductase (NADPH), EC 1.1.1.184
   leukotriene B4 + NADP+ <=> 5-oxo-12-HETE + H+ + NADPH  (cytosol)
   Genes: CBR1 or CBR3
   Evidence: PMID 1326548, 7929234
   MetaNetX MNXR103916

38. MAR00979
   5-oxo-12-HETE <=> 5-oxo-6-trans-LTB4  (cytosol)
   Evidence: PMID 1326548, 7929234
   MetaNetX MNXR103915

39. MAR00980, EC 1.1.1.184
   5,12-DiHETE + NADP+ <=> 5-oxo-12-HETE + H+ + NADPH  (cytosol)
   Genes: DHRS4 or CBR1 or CBR3
   Evidence: PMID 7929234, 1326548
   MetaNetX MNXR103916

40. Leukotriene-B4 20-Monooxygenase, EC 1.14.13.30
   H+ + leukotriene B4 + NADPH + O2 => 5,12,20-TriHETE + H2O + NADP+  (cytosol)
   Evidence: PMID 10224163, 2377602, 9837935
   MetaNetX MNXR103940

41. MAR00969, EC 1.14.13.30
   5(S)-HETE + H+ + NADPH + O2 => 20-hydroxy-5S-HETE + H2O + NADP+  (cytosol)
   Genes: CYP4F11 or CYP4F22 or CYP4F2 or CYP4F8 or CYP4F3
   Evidence: PMID 7929234, 1326548
   MetaNetX MNXR103917

42. MAR00971, EC 1.13.11.34
   5(S)-HETE + 2 H+ + O2 => 5,15-DiHETE + H2O  (cytosol)
   Genes: ALOX5
   Evidence: PMID 1326548, 7929234
   MetaNetX MNXR103918

43. MAR00973, EC 1.1.1.184
   5(S)-HETE + NADP+ <=> 5-oxo-ETE + H+ + NADPH  (cytosol)
   Genes: DHRS4 or CBR1 or CBR3
   Evidence: PMID 1326548, 7929234
   MetaNetX MNXR103919

44. MAR00976, EC 1.13.11.31
   5-oxo-ETE + 2 H+ + O2 => 5-oxo-12-HETE + H2O  (cytosol)
   Genes: ALOX12
   Evidence: PMID 7929234, 1326548
   MetaNetX MNXR103949 Closed in the default model.

45. Arachidonate 12-Lipoxygenase, EC 1.13.11.31
   2 5-oxo-ETE + O2 => 2 5-oxo-12-HETE  (cytosol)
   Genes: ALOX12
   Evidence: PMID 1326548, 7929234
   MetaNetX MNXR103949

46. MAR00963, EC 1.11.1.9
   5(S)-HPETE + 2 GSH => 5(S)-HETE + GSSG + H2O  (mitochondria)
   Genes: GPX7 or PRDX6 or GPX8 or GPX4 or GPX2 or GPX6 or GPX3 or GPX5 or GPX1
   KEGG R07034; MetaNetX MNXR110745

47. MAR00964, EC 1.13.11.31
   5(S)-HETE + 2 H+ + O2 => H2O + leukotriene B4  (mitochondria)
   Genes: ALOX12
   Evidence: PMID 1326548, 7929234
   MetaNetX MNXR103948

48. Carbonyl Reductase (NADPH), EC 1.1.1.184
   leukotriene B4 + NADP+ => H+ + NADPH + 5-oxo-12-HETE  (mitochondria)
   Genes: DHRS4
   Evidence: PMID 1326548, 7929234
   MetaNetX MNXR103916 Closed in the default model.

49. Carbonyl Reductase (NADPH), EC 1.1.1.184
   5(S)-HETE + NADP+ => H+ + NADPH + 5-oxo-ETE  (mitochondria)
   Genes: DHRS4
   Evidence: PMID 1326548, 7929234
   MetaNetX MNXR103919 Closed in the default model.

50. Arachidonate 12-Lipoxygenase, EC 1.13.11.31
   O2 + 2 5-oxo-ETE => 2 5-oxo-12-HETE  (mitochondria)
   Evidence: PMID 1326548, 7929234
   MetaNetX MNXR103949 Closed in the default model.

51. MAR00967, EC 1.13.11.31
   5(S)-HETE + 2 H+ + O2 => H2O + leukotriene B4  (endoplasmic reticulum)
   Genes: ALOX12
   Evidence: PMID 1326548, 7929234
   MetaNetX MNXR103948 Closed in the default model.

52. MAR00981, EC 1.14.13.30
   5,12-DiHETE + H+ + NADPH + O2 => 5,12,20-TriHETE + H2O + NADP+  (cytosol)
   Genes: CYP4F11 or CYP4F22 or CYP4F2 or CYP4F8 or CYP4F3
   Evidence: PMID 9837935, 2377602, 10224163
   MetaNetX MNXR103940

53. MAR00983, EC 1.13.11.33
   arachidonate + O2 => 15(S)-HPETE  (cytosol)
   Genes: ALOX15 or ALOX15B
   KEGG R01593; MetaNetX MNXR107075 Closed in the default model.

54. MAR00991, EC 1.14.14.1
   15(S)-HPETE <=> 15H-11,12-EETA  (cytosol)
   Genes: CYP3A43 or CYP2D6 or CYP3A5 or CYP2C18 or CYP2E1 or CYP2J2 or CYP19A1 or CYP1B1 or CYP2C9 or CYP2C8 or CYP1A1 or CYP1A2 or CYP4B1 or CYP2U1 or CYP3A4 or CYP3A7 or CYP2C19 or CYP2S1 or CYP4F11 or CYP4Z1 or CYP4F12 or CYP4X1 or CYP4F8 or CYP2B6 or CYP2F1 or CYP2A13 or CYP2A7 or CYP2A6
   KEGG R07042; MetaNetX MNXR110752

55. MAR00992, EC 1.14.14.1
   11,12,15-THETA <=> 15H-11,12-EETA + H2O  (cytosol)
   Genes: CYP3A43 or CYP2D6 or CYP3A5 or CYP2C18 or CYP2E1 or CYP2J2 or CYP19A1 or CYP1B1 or CYP2C9 or CYP2C8 or CYP1A1 or CYP1A2 or CYP4B1 or CYP2U1 or CYP3A4 or CYP3A7 or CYP2C19 or CYP2S1 or CYP4F11 or CYP4Z1 or CYP4F12 or CYP4X1 or CYP4F8 or CYP2B6 or CYP2F1 or CYP2A13 or CYP2A7 or CYP2A6
   KEGG R07044; MetaNetX MNXR110754

56. MAR00993, EC 1.14.14.1
   11h-14,15-EETA <=> 15(S)-HPETE  (cytosol)
   Genes: CYP3A43 or CYP2D6 or CYP3A5 or CYP2C18 or CYP2E1 or CYP2J2 or CYP19A1 or CYP1B1 or CYP2C9 or CYP2C8 or CYP1A1 or CYP1A2 or CYP4B1 or CYP2U1 or CYP3A4 or CYP3A7 or CYP2C19 or CYP2S1 or CYP4F11 or CYP4Z1 or CYP4F12 or CYP4X1 or CYP4F8 or CYP2B6 or CYP2F1 or CYP2A13 or CYP2A7 or CYP2A6
   KEGG R07043; MetaNetX MNXR110753

57. MAR01015, EC 1.13.11.34
   15(S)-HPETE + O2 => 5,6-epoxytetraene + H2O2  (cytosol)
   Genes: ALOX5
   Evidence: PMID 9870464, 11323741
   MetaNetX MNXR103777

58. MAR01020, EC 3.3.2.9, 3.3.2.10
   5,6-epoxytetraene + H2O <=> lipoxin B4  (cytosol)
   Genes: EPHX2 or EPHX1
   Evidence: PMID 11323741, 9870464
   KEGG R07032; MetaNetX MNXR103779, MNXR110744

59. MAR01025, EC 3.3.2.9, 3.3.2.10
   5,6-epoxytetraene + H2O => lipoxin A4  (cytosol)
   Genes: EPHX2 or EPHX1
   Evidence: PMID 9870464, 11323741
   KEGG R07031; MetaNetX MNXR103780, MNXR110743 Closed in the default model.

60. MAR00985, EC 1.13.11.33
   arachidonate + O2 => 15(S)-HPETE  (nucleus)
   Genes: ALOX15 or ALOX15B
   KEGG R01593

61. MAR01011, EC 1.13.11.31
   14,15-DiHETE <=> 15(S)-HPETE  (nucleus)
   Genes: ALOX12
   Evidence: PMID 10224163
   KEGG R07043; MetaNetX MNXR103778

62. MAR01016, EC 1.13.11.34
   15(S)-HPETE + O2 => 5,6-epoxytetraene + H2O2  (nucleus)
   Genes: ALOX5
   Evidence: PMID 9870464, 11323741
   MetaNetX MNXR103777

63. MAR01021, EC 3.3.2.9, 3.3.2.10
   5,6-epoxytetraene + H2O <=> lipoxin B4  (nucleus)
   Genes: EPHX2 or EPHX1
   Evidence: PMID 11323741, 9870464
   KEGG R07032; MetaNetX MNXR103779, MNXR110744

64. MAR01026, EC 3.3.2.9, 3.3.2.10
   5,6-epoxytetraene + H2O <=> lipoxin A4  (nucleus)
   Genes: EPHX2 or EPHX1
   Evidence: PMID 9870464, 11323741
   KEGG R07031; MetaNetX MNXR110743

65. MAR00986, EC 1.13.11.33
   arachidonate + O2 => 15(S)-HPETE  (endoplasmic reticulum)
   Genes: ALOX15 or ALOX15B
   KEGG R01593

66. MAR01017, EC 1.13.11.34
   15(S)-HPETE + O2 => 5,6-epoxytetraene + H2O2  (endoplasmic reticulum)
   Genes: ALOX5
   Evidence: PMID 9870464, 11323741
   MetaNetX MNXR103777

67. MAR01022, EC 3.3.2.9, 3.3.2.10
   5,6-epoxytetraene + H2O <=> lipoxin B4  (endoplasmic reticulum)
   Genes: EPHX2 or EPHX1
   Evidence: PMID 11323741, 9870464
   KEGG R07032; MetaNetX MNXR103779, MNXR110744

68. MAR01027, EC 3.3.2.9, 3.3.2.10
   5,6-epoxytetraene + H2O <=> lipoxin A4  (endoplasmic reticulum)
   Genes: EPHX2 or EPHX1
   Evidence: PMID 9870464, 11323741
   KEGG R07031; MetaNetX MNXR103780, MNXR110743

69. MAR00994, EC 1.14.14.1
   11,14,15-THETA <=> 11h-14,15-EETA + H2O  (cytosol)
   Genes: CYP3A43 or CYP2D6 or CYP3A5 or CYP2C18 or CYP2E1 or CYP2J2 or CYP19A1 or CYP1B1 or CYP2C9 or CYP2C8 or CYP1A1 or CYP1A2 or CYP4B1 or CYP2U1 or CYP3A4 or CYP3A7 or CYP2C19 or CYP2S1 or CYP4F11 or CYP4Z1 or CYP4F12 or CYP4X1 or CYP4F8 or CYP2B6 or CYP2F1 or CYP2A13 or CYP2A7 or CYP2A6
   KEGG R07045; MetaNetX MNXR110755

70. MAR00995, EC 1.14.99.1
   arachidonate + H+ + NADPH + O2 => 15(R)-HETE + H2O + NADP+  (cytosol)
   Genes: PTGS2 or PTGS1

71. MAR00998, EC 1.13.11.34
   15(R)-HETE + O2 => (5S,6S)-epoxy-(15R)-hydroxy-ETE + H2O  (cytosol)
   Genes: ALOX5
   Evidence: PMID 11323741, 11323741, 9870464
   MetaNetX MNXR103597

72. MAR01002, EC 3.3.2.9, 3.3.2.10
   (5S,6S)-epoxy-(15R)-hydroxy-ETE + H2O <=> 15-epi-lipoxin A4  (cytosol)
   Genes: EPHX2 or EPHX1
   Evidence: PMID 11323741, 9870464, 11323741
   MetaNetX MNXR103586

73. MAR01006, EC 3.3.2.9, 3.3.2.10
   (5S,6S)-epoxy-(15R)-hydroxy-ETE + H2O <=> 15-epi-lipoxin B4  (cytosol)
   Genes: EPHX2 or EPHX1
   Evidence: PMID 11323741, 11323741, 9870464
   MetaNetX MNXR103588

74. MAR00997, EC 1.14.99.1
   arachidonate + H+ + NADPH + O2 => 15(R)-HETE + H2O + NADP+  (endoplasmic reticulum)
   Genes: PTGS2 or PTGS1

75. MAR01000, EC 1.13.11.34
   15(R)-HETE + O2 => (5S,6S)-epoxy-(15R)-hydroxy-ETE + H2O  (endoplasmic reticulum)
   Genes: ALOX5
   Evidence: PMID 11323741, 11323741, 9870464
   MetaNetX MNXR103597

76. MAR01004, EC 3.3.2.9, 3.3.2.10
   (5S,6S)-epoxy-(15R)-hydroxy-ETE + H2O <=> 15-epi-lipoxin A4  (endoplasmic reticulum)
   Genes: EPHX2 or EPHX1
   Evidence: PMID 11323741, 9870464, 11323741
   MetaNetX MNXR103586

77. MAR01008, EC 3.3.2.9, 3.3.2.10
   (5S,6S)-epoxy-(15R)-hydroxy-ETE + H2O <=> 15-epi-lipoxin B4  (endoplasmic reticulum)
   Genes: EPHX2 or EPHX1
   Evidence: PMID 11323741, 11323741, 9870464
   MetaNetX MNXR103588

78. MAR01010, EC 1.13.11.31
   14,15-DiHETE => 15(S)-HPETE  (cytosol)
   Genes: ALOX12
   Evidence: PMID 10224163
   KEGG R07043; MetaNetX MNXR103778 Closed in the default model.

79. MAR01013, EC 1.13.11.34
   14,15-DiHETE + 2 H+ + O2 => H2O + lipoxin B4  (cytosol)
   Genes: ALOX5
   Evidence: PMID 9870464, 11323741
   MetaNetX MNXR103782

80. MAR01014, EC 1.13.11.34
   14,15-DiHETE + 2 H+ + O2 => H2O + lipoxin B4  (nucleus)
   Genes: ALOX5
   Evidence: PMID 9870464, 11323741
   MetaNetX MNXR103782

81. MAR01029, EC 1.13.11.31
   arachidonate + O2 => 12(S)-HPETE  (cytosol)
   Genes: ALOX12
   KEGG R01596; MetaNetX MNXR107078 Closed in the default model.

82. MAR01037, EC 1.13.11.31
   12(S)-HPETE + 2 GSH => 12(S)-HETE + GSSG + H2O  (cytosol)
   Genes: ALOX12

83. MAR01040
   12(S)-HETE + NADP+ => 12-oxoETE + H+ + NADPH  (cytosol)

84. MAR01071, EC 1.14.13.30
   12(S)-HETE + H+ + NADPH + O2 => 12,20-diHETE + H2O + NADP+  (cytosol)
   Genes: CYP4F11 or CYP4F22 or CYP4F2 or CYP4F8 or CYP4F3
   Evidence: PMID 3040745
   MetaNetX MNXR103946

85. MAR01073, EC 1.13.11.31
   12(S)-HETE + 2 H+ + O2 => 11,12-dihydroxy-(5E,7E,9E,14Z)-eicosatetraenoate + H2O  (cytosol)
   Genes: ALOX12

86. MAR01074, EC 1.3.1.-
   12(S)-HETE + H+ + NADH <=> 12-hetre + NAD+  (cytosol)
   Genes: PTGR1 or HSD17B12 or TECRL

87. MAR01075, EC 1.13.11.34
   12(S)-HETE + 2 H+ + O2 => H2O + leukotriene B4  (cytosol)
   Genes: ALOX5
   Evidence: PMID 9837935, 2377602, 10224163
   MetaNetX MNXR103939

88. MAR01041, EC 5.4.4.-
   12(S)-HPETE <=> hepoxilin B3  (cytosol)
   KEGG R07040; MetaNetX MNXR110750

89. MAR01042
   H2O + hepoxilin B3 <=> trioxilin B3  (cytosol)
   KEGG R07037; MetaNetX MNXR110747

90. MAR01043, EC 1.11.1.9
   12(S)-HPETE <=> hepoxilin A3  (cytosol)
   Genes: GPX7 or PRDX6 or GPX8 or GPX4 or GPX2 or GPX6 or GPX3 or GPX5 or GPX1
   Evidence: PMID 9837935, 3942774, 2377602, 10224163
   KEGG R07039; MetaNetX MNXR103944, MNXR110749

91. MAR01050, EC 2.5.1.18
   GSH + hepoxilin A3 <=> hepoxilin A3-c  (cytosol)
   Genes: MGST1 or GSTO2 or GSTP1 or MGST2 or GSTT2 or GSTZ1 or GSTT2B or GSTM1 or GSTM5 or GSTM3 or MGST3 or PTGES or GSTO1 or HPGDS or GSTM4 or GSTA4 or GSTA3 or GSTA5 or GSTK1 or GSTM2 or GSTA1 or GSTA2
   Evidence: PMID 9755286
   MetaNetX MNXR103945

92. MAR01055, EC 3.3.2.9, 3.3.2.10
   H2O + hepoxilin A3 <=> trioxilin A3  (cytosol)
   Genes: EPHX2 or EPHX1
   Evidence: PMID 3942774
   MetaNetX MNXR103943

93. MAR01059, EC 1.14.13.30
   H+ + hepoxilin A3 + NADPH + O2 => 20-OH-hepoxilin A3 + H2O + NADP+  (cytosol)
   Genes: CYP4F11 or CYP4F22 or CYP4F2 or CYP4F8 or CYP4F3
   Evidence: PMID 9837935, 2377602, 10224163
   MetaNetX MNXR103942

94. MAR01030, EC 1.13.11.31
   arachidonate + O2 => 12(S)-HPETE  (extracellular)
   Genes: ALOX12
   KEGG R01596; MetaNetX MNXR107078 Closed in the default model.

95. MAR01045, EC 1.11.1.9
   12(S)-HPETE <=> hepoxilin A3  (extracellular)
   Genes: GPX7 or PRDX6 or GPX8 or GPX4 or GPX2 or GPX6 or GPX3 or GPX5 or GPX1
   Evidence: PMID 9837935, 3942774, 2377602, 10224163
   KEGG R07039; MetaNetX MNXR103944

96. MAR01033, EC 1.13.11.31
   arachidonate + O2 => 12(S)-HPETE  (endoplasmic reticulum)
   Genes: ALOX12
   KEGG R01596; MetaNetX MNXR107078

97. MAR01039, EC 1.13.11.31
   12(S)-HPETE + 2 GSH => 12(S)-HETE + GSSG + H2O  (endoplasmic reticulum)
   Genes: ALOX12

98. MAR01072, EC 1.14.13.30
   12(S)-HETE + H+ + NADPH + O2 => 12,20-diHETE + H2O + NADP+  (endoplasmic reticulum)
   Genes: CYP4F11 or CYP4F22 or CYP4F2 or CYP4F8 or CYP4F3
   Evidence: PMID 3040745
   MetaNetX MNXR103946

99. MAR01077, EC 1.13.11.34
   12(S)-HETE + 2 H+ + O2 => H2O + leukotriene B4  (endoplasmic reticulum)
   Genes: ALOX5
   Evidence: PMID 9837935, 2377602, 10224163
   MetaNetX MNXR103939

100. MAR01049, EC 1.11.1.9
   12(S)-HPETE <=> hepoxilin A3  (endoplasmic reticulum)
   Genes: GPX7 or PRDX6 or GPX8 or GPX4 or GPX2 or GPX6 or GPX3 or GPX5 or GPX1
   Evidence: PMID 9837935, 3942774, 2377602, 10224163
   KEGG R07039; MetaNetX MNXR103944

101. MAR01057, EC 3.3.2.9, 3.3.2.10
   H2O + hepoxilin A3 <=> trioxilin A3  (endoplasmic reticulum)
   Genes: EPHX2 or EPHX1
   Evidence: PMID 3942774
   MetaNetX MNXR103943

102. MAR01061, EC 1.14.13.30
   H+ + hepoxilin A3 + NADPH + O2 => 20-OH-hepoxilin A3 + H2O + NADP+  (endoplasmic reticulum)
   Genes: CYP4F11 or CYP4F22 or CYP4F2 or CYP4F8 or CYP4F3
   Evidence: PMID 9837935, 2377602, 10224163
   MetaNetX MNXR103942

103. MAR01062, EC 1.13.11.31
   arachidonate + O2 => 8(S)-HPETE  (cytosol)
   Genes: ALOX12
   KEGG R07053; MetaNetX MNXR110763

104. MAR01063, EC 1.13.11.31
   8(S)-HPETE + 2 GSH => 8(S)-HETE + GSSG + H2O  (cytosol)
   Genes: ALOX12

105. MAR01064, EC 1.13.11.31
   arachidonate + O2 => (11R)-HPETE  (cytosol)
   Genes: ALOX12
   KEGG R07047; MetaNetX MNXR110757

106. MAR03015, EC 3.1.2.2, 3.1.2.22
   arachidonyl-CoA + H2O => arachidonate + CoA + H+  (peroxisome)
   Genes: ACOT7 or ACOT2 or PPT1 or BAAT or ACOT4 or ACOT1 or ACOT6 or PPT2 or EGFL8
   Evidence: PMID 10092594, 6151837
   KEGG R08183; MetaNetX MNXR105320, MNXR99131 Closed in the default model.

107. MAR00987, EC 1.13.11.33
   arachidonate + O2 => 15(S)-HPETE  (peroxisome)
   Genes: ALOX15 or ALOX15B
   KEGG R01593

108. MAR01018, EC 1.13.11.34
   15(S)-HPETE + O2 => 5,6-epoxytetraene + H2O2  (peroxisome)
   Genes: ALOX5
   Evidence: PMID 9870464, 11323741
   MetaNetX MNXR103777

109. MAR01023, EC 3.3.2.9, 3.3.2.10
   5,6-epoxytetraene + H2O <=> lipoxin B4  (peroxisome)
   Genes: EPHX2 or EPHX1
   Evidence: PMID 11323741, 9870464
   KEGG R07032; MetaNetX MNXR103779, MNXR110744

110. MAR01028, EC 3.3.2.9, 3.3.2.10
   5,6-epoxytetraene + H2O <=> lipoxin A4  (peroxisome)
   Genes: EPHX2 or EPHX1
   Evidence: PMID 9870464, 11323741
   KEGG R07031; MetaNetX MNXR103780, MNXR110743

111. MAR00996, EC 1.14.99.1
   arachidonate + H+ + NADPH + O2 => 15(R)-HETE + H2O + NADP+  (peroxisome)
   Genes: PTGS2 or PTGS1

112. MAR00999, EC 1.13.11.34
   15(R)-HETE + O2 => (5S,6S)-epoxy-(15R)-hydroxy-ETE + H2O  (peroxisome)
   Genes: ALOX5
   Evidence: PMID 11323741, 11323741, 9870464
   MetaNetX MNXR103597

113. MAR01003, EC 3.3.2.9, 3.3.2.10
   (5S,6S)-epoxy-(15R)-hydroxy-ETE + H2O <=> 15-epi-lipoxin A4  (peroxisome)
   Genes: EPHX2 or EPHX1
   Evidence: PMID 11323741, 9870464, 11323741
   MetaNetX MNXR103586

114. MAR01007, EC 3.3.2.9, 3.3.2.10
   (5S,6S)-epoxy-(15R)-hydroxy-ETE + H2O <=> 15-epi-lipoxin B4  (peroxisome)
   Genes: EPHX2 or EPHX1
   Evidence: PMID 11323741, 11323741, 9870464
   MetaNetX MNXR103588

115. MAR01034, EC 1.13.11.31
   arachidonate + O2 => 12(S)-HPETE  (peroxisome)
   Genes: ALOX12
   KEGG R01596; MetaNetX MNXR107078

116. MAR01048, EC 1.11.1.9
   12(S)-HPETE <=> hepoxilin A3  (peroxisome)
   Genes: GPX7 or PRDX6 or GPX8 or GPX4 or GPX2 or GPX6 or GPX3 or GPX5 or GPX1
   Evidence: PMID 9837935, 3942774, 2377602, 10224163
   KEGG R07039; MetaNetX MNXR103944

117. MAR01054, EC 2.5.1.18
   GSH + hepoxilin A3 <=> hepoxilin A3-c  (peroxisome)
   Genes: MGST1 or GSTO2 or GSTP1 or MGST2 or GSTT2 or GSTZ1 or GSTT2B or GSTM1 or GSTM5 or GSTM3 or MGST3 or PTGES or GSTO1 or HPGDS or GSTM4 or GSTA4 or GSTA3 or GSTA5 or GSTK1 or GSTM2 or GSTA1 or GSTA2
   Evidence: PMID 9755286
   MetaNetX MNXR103945

118. MAR01058, EC 3.3.2.9, 3.3.2.10
   H2O + hepoxilin A3 <=> trioxilin A3  (peroxisome)
   Genes: EPHX2 or EPHX1
   Evidence: PMID 3942774
   MetaNetX MNXR103943